One subsystem of miBC2022_Adlercreutzia_aquisgranensis_DSM108611-draft (thh32/MiMiC2), a genome-scale metabolic model of an organism or community that the file does not name: 3 reactions and 2 genes.

1. L-Leucine:2-oxoglutarate aminotransferase, EC 2.6.1.6, 2.6.1.42
   2-Oxoglutarate + L-Leucine <-> L-Glutamate + 4MOP  (cytosol)
   Genes: NODE_7_length_156666_cov_373.657805_83522_82350 or NODE_8_length_153514_cov_386.086205_110676_109777

2. L-Valine:2-oxoglutarate aminotransferase, EC 2.6.1.6, 2.6.1.42
   2-Oxoglutarate + L-Valine <-> L-Glutamate + 3-Methyl-2-oxobutanoate  (cytosol)
   Genes: NODE_7_length_156666_cov_373.657805_83522_82350 or NODE_8_length_153514_cov_386.086205_110676_109777

3. L-Isoleucine:2-oxoglutarate aminotransferase, EC 2.6.1.6, 2.6.1.42
   2-Oxoglutarate + L-Isoleucine <-> L-Glutamate + 3MOP  (cytosol)
   Genes: NODE_7_length_156666_cov_373.657805_83522_82350 or NODE_8_length_153514_cov_386.086205_110676_109777

Subsystem: L-isoleucine degradation I